AGORA2 Clostridioides difficile QCD 23m63: Aminosugar metabolism
Organism: Clostridioides difficile QCD 23m63
16 reactions and 23 genes.

1. UDPglucosamine 4-epimerase (G4E)
   UDP-glucosamine <=> UDP-galactosamine  (cytosol)
   Genes: QAE_RS0213405 or WP_003421534.1

2. Phosphoacetylglucosamine Mutase (ACGAMPM), EC 5.4.2.3
   N-acetyl-D-glucosamine 6-phosphate(2-) <=> N-Acetyl-D-glucosamine 1-phosphate  (cytosol)
   Genes: WP_003419229.1 or QAE_RS0205955

3. UDP-N-Acetylglucosamine Diphosphorylase (UAGDP), EC 2.7.7.23
   N-Acetyl-D-glucosamine 1-phosphate + H+ + UTP => Diphosphate + UDP-N-acetyl-alpha-D-glucosamine(2-)  (cytosol)
   Genes: 499174.4.2908_5_4.peg

4. UDP-N-acetylglucosamine 2-epimerase (UAG2E), EC 5.1.3.14
   UDP-N-acetyl-alpha-D-glucosamine(2-) <=> UDP-N-acetyl-D-mannosamine  (cytosol)
   Genes: WP_003418794.1 or QAE_RS0204860

5. beta-1,4-N-acetylmannosaminyltransferase (UACMAMAT), EC 2.4.1.187
   UDP-N-acetyl-D-mannosamine + Undecaprenyl diphospho N-acetyl-glucosamine <=> N-Acetyl-beta-D-mannosaminyl-1,4-N-acetyl-D- glucosaminyldiphosphoundecaprenol + H+ + UDP  (cytosol)

6. UDP-N-acetyl-D-glucosamine 2-epimerase (Hydrolysis) (UAG2EMA), EC 3.2.1.183, 5.1.3.14, 5.1.3.7
   H2O + UDP-N-acetyl-alpha-D-glucosamine(2-) <=> N-acetyl-D-mannosamine + H+ + UDP  (cytosol)
   Genes: WP_003418794.1 or QAE_RS0204860

7. N-acetylneuraminate synthase (ACNAMS), EC 2.5.1.56, 4.1.3.19
   N-acetyl-D-mannosamine + H2O + Phosphoenolpyruvate => N-acetylneuraminate + phosphate  (cytosol)
   Genes: WP_003420736.1

8. N-Acetylneuraminate lyase (ACNML), EC 4.1.3.3
   N-acetylneuraminate => N-acetyl-D-mannosamine + Pyruvate  (cytosol)
   Genes: (QAE_RS0210980 or KNZ77_RS10975 [WP_009890428.1]) or (QAE_RS0210980 or KNZ77_RS10975 [WP_009890428.1])

9. N-Acetyl-D-Mannosamine Kinase (AMANK), EC 2.7.1.60
   N-acetyl-D-mannosamine + ATP => N-acetyl-D-mannosamine 6-phosphate(2-) + ADP + H+  (cytosol)
   Genes: QAE_RS0210960

10. N-Acetylneuraminate 9-Phosphate Pyruvate-Lyase (Pyruvate-Phosphorylating) (ACNAM9PL), EC 2.5.1.57
   N-acetyl-D-mannosamine 6-phosphate(2-) + H2O + Phosphoenolpyruvate => N-Acetylneuraminate 9-phosphate + phosphate  (cytosol)
   Genes: WP_003420736.1

11. N-acetylmannosamine 6-phosphate epimerase (AMANAPEr), EC 5.1.3.9
   N-acetyl-D-mannosamine 6-phosphate(2-) <=> N-acetyl-D-glucosamine 6-phosphate(2-)  (cytosol)
   Genes: WP_009905824.1 or QAE_RS0210985

12. N-Acetylglucosamine-6-Phosphate Deacetylase (AGDC), EC 3.5.1.25
   N-acetyl-D-glucosamine 6-phosphate(2-) + H2O => Acetate + D-Glucosamine 6-phosphate  (cytosol)
   Genes: QAE_RS0216975 or WP_009905212.1 or QAE_RS0204740 or WP_032510120.1

13. Glucosamine-6-Phosphate Deaminase (G6PDA), EC 3.5.99.6
   D-Glucosamine 6-phosphate + H2O => D-Fructose 6-phosphate + Ammonium  (cytosol)
   Genes: QAE_RS0204745 or WP_003418741.1

14. Glutamine-Fructose-6-Phosphate Transaminase (GF6PTA), EC 2.6.1.16
   D-Fructose 6-phosphate + L-glutamine => D-Glucosamine 6-phosphate + L-glutamate  (cytosol)
   Genes: 499174.4.2658.peg or 499174.4.3109.peg

15. UDP-N-Acetylglucosamine 4-Epimerase (UAG4E), EC 5.1.3.7
   UDP-N-acetyl-alpha-D-glucosamine(2-) <=> UDP-N-acetyl-D-galactosamine(2-)  (cytosol)
   Genes: WP_003421534.1 or QAE_RS0213405

16. UDP-N-acetylglucosamine 1-carboxyvinyltransferase (EC 2.5.1.7) (UAGCVT_r)
   Phosphoenolpyruvate + UDP-N-acetyl-alpha-D-glucosamine(2-) <=> phosphate + UDP-N-acetyl-3-O-(1-carboxyvinyl)-D-glucosamine  (cytosol)
   Genes: murA [WP_003420721.1] or QAE_RS0200845

Genes: WP_003419229.1, QAE_RS0205955, WP_003420736.1, QAE_RS0210980, KNZ77_RS10975, QAE_RS0216975, WP_009905212.1, QAE_RS0204740, WP_032510120.1, WP_009905824.1, QAE_RS0210985, QAE_RS0210960, QAE_RS0213405, WP_003421534.1, QAE_RS0204745, WP_003418741.1, 499174.4.2658.peg, 499174.4.3109.peg, WP_003418794.1, QAE_RS0204860, murA, QAE_RS0200845, 499174.4.2908_5_4.peg